A KEGG organism pathway
Organism: Prodigiosinella confusarubida ATCC 39006 (Prokaryotes > Bacteria > Enterobacteria > Prodigiosinella) (part 2 of 10)
Derived from the reference map by orthology, which does not show that the pathway is active here.

## Reaction sequence 6
(1) Acetyl-CoA + Oxaloacetate <=> Citrate. Citrate + CoA <=> Acetyl-CoA + H2O + Oxaloacetate (R00351, EC 2.3.3.1). Catalysed by citrate synthase: gltA (CWC46_09785), gltA (CWC46_18120).
(2) Citrate <=> Isocitrate. Citrate <=> cis-Aconitate + H2O (R01325, EC 4.2.1.3). Catalysed by aconitate hydratase 2 / 2-methylisocitrate dehydratase: acnB (CWC46_06305), acnB (CWC46_11320); aconitate hydratase A / 2-methylisocitrate dehydratase: acnA (CWC46_12305). Then: Isocitrate <=> cis-Aconitate + H2O (R01900, EC 4.2.1.3). Catalysed by aconitate hydratase 2 / 2-methylisocitrate dehydratase: acnB; aconitate hydratase A / 2-methylisocitrate dehydratase: acnA. Alternatively: Citrate <=> Isocitrate (R01324, EC 4.2.1.3). Catalysed by aconitate hydratase 2 / 2-methylisocitrate dehydratase: acnB; aconitate hydratase A / 2-methylisocitrate dehydratase: acnA.
(3) Isocitrate <=> 2-Oxoglutarate. Isocitrate + NADP+ <=> Oxalosuccinate + NADPH + H+ (R01899, EC 1.1.1.42). Catalysed by isocitrate dehydrogenase: CWC46_14705. Then: Oxalosuccinate <=> 2-Oxoglutarate + CO2 (R00268, EC 1.1.1.42). Catalysed by isocitrate dehydrogenase: CWC46_14705. Alternatively: Isocitrate + NADP+ <=> 2-Oxoglutarate + CO2 + NADPH + H+ (R00267, EC 1.1.1.42). Catalysed by isocitrate dehydrogenase: CWC46_14705.
(4) 2-Oxoglutarate + Enzyme N6-(lipoyl)lysine => [Dihydrolipoyllysine-residue succinyltransferase] S-succinyldihydrolipoyllysine. 2-Oxoglutarate + Thiamin diphosphate <=> 3-Carboxy-1-hydroxypropyl-ThPP + CO2 (R00621, EC 1.2.4.2). Catalysed by 2-oxoglutarate dehydrogenase E1 component: CWC46_18095. Then: 3-Carboxy-1-hydroxypropyl-ThPP + Enzyme N6-(lipoyl)lysine <=> [Dihydrolipoyllysine-residue succinyltransferase] S-succinyldihydrolipoyllysine + Thiamin diphosphate (R03316, EC 1.2.4.2). Catalysed by 2-oxoglutarate dehydrogenase E1 component: CWC46_18095. Alternatively: 2-Oxoglutarate + Enzyme N6-(lipoyl)lysine <=> [Dihydrolipoyllysine-residue succinyltransferase] S-succinyldihydrolipoyllysine + CO2 (R01700, EC 1.2.4.2). Catalysed by 2-oxoglutarate dehydrogenase E1 component: CWC46_18095.
(5) [Dihydrolipoyllysine-residue succinyltransferase] S-succinyldihydrolipoyllysine => Succinyl-CoA + Enzyme N6-(dihydrolipoyl)lysine. Succinyl-CoA + Enzyme N6-(dihydrolipoyl)lysine <=> CoA + [Dihydrolipoyllysine-residue succinyltransferase] S-succinyldihydrolipoyllysine (R02570, EC 2.3.1.61). Catalysed by 2-oxoglutarate dehydrogenase E2 component (dihydrolipoamide succinyltransferase): CWC46_18090.
(6) Enzyme N6-(dihydrolipoyl)lysine <=> Enzyme N6-(lipoyl)lysine. Enzyme N6-(dihydrolipoyl)lysine + NAD+ <=> Enzyme N6-(lipoyl)lysine + NADH + H+ (R07618, EC 1.8.1.4). Catalysed by dihydrolipoyl dehydrogenase: lpdA (CWC46_06295).
(7) Succinyl-CoA <=> Succinate. ATP + Succinate + CoA <=> ADP + Orthophosphate + Succinyl-CoA (R00405, EC 6.2.1.5). Catalysed by succinyl-CoA synthetase alpha subunit: CWC46_18080; succinyl-CoA synthetase beta subunit: CWC46_18085.
(8) Succinate <=> Fumarate. Quinone + Succinate <=> Hydroquinone + Fumarate (R02164, EC 1.3.5.1). Catalysed by succinate dehydrogenase flavoprotein subunit: CWC46_18105; succinate dehydrogenase iron-sulfur subunit: sdhB (CWC46_18100); succinate dehydrogenase cytochrome b subunit: CWC46_18115; succinate dehydrogenase membrane anchor subunit: sdhD (CWC46_18110); succinate dehydrogenase flavoprotein subunit: CWC46_05220; succinate dehydrogenase iron-sulfur subunit: CWC46_05215; succinate dehydrogenase subunit C: CWC46_05210; succinate dehydrogenase subunit D: CWC46_05205.
(9) Fumarate <=> (S)-Malate. (S)-Malate <=> Fumarate + H2O (R01082, EC 4.2.1.2). Catalysed by fumarate hydratase, class I: CWC46_20925; fumarate hydratase, class II: fumC (CWC46_13640).
(10) (S)-Malate <=> Oxaloacetate. (S)-Malate + NAD+ <=> Oxaloacetate + NADH + H+ (R00342, EC 1.1.1.37). Catalysed by malate dehydrogenase: CWC46_22190.

## Reaction sequence 7
(1) Pyruvate <=> (S)-2-Acetolactate. (S)-2-Acetolactate + CO2 <=> 2 Pyruvate (R00226, EC 2.2.1.6). Catalysed by acetolactate synthase I/II/III large subunit: CWC46_03725, ilvB (CWC46_06025), CWC46_06095, CWC46_21820; acetolactate synthase I/III small subunit: CWC46_06020, CWC46_06100; acetolactate synthase II small subunit: CWC46_03730.
(2) (S)-2-Acetolactate <=> 3-Hydroxy-3-methyl-2-oxobutanoic acid (R05071, EC 1.1.1.86). Catalysed by ketol-acid reductoisomerase: CWC46_03760.
(3) 3-Hydroxy-3-methyl-2-oxobutanoic acid => (R)-2,3-Dihydroxy-3-methylbutanoate. (R)-2,3-Dihydroxy-3-methylbutanoate + NADP+ <=> 3-Hydroxy-3-methyl-2-oxobutanoic acid + NADPH + H+ (R04440, EC 1.1.1.86). Catalysed by ketol-acid reductoisomerase: CWC46_03760.
  Alternative to steps 2-3: (S)-2-Acetolactate => (R)-2,3-Dihydroxy-3-methylbutanoate. (R)-2,3-Dihydroxy-3-methylbutanoate + NADP+ <=> (S)-2-Acetolactate + NADPH + H+ (R04439, EC 1.1.1.86). Catalysed by ketol-acid reductoisomerase: CWC46_03760.
(4) (R)-2,3-Dihydroxy-3-methylbutanoate <=> 3-Methyl-2-oxobutanoic acid. (R)-2,3-Dihydroxy-3-methylbutanoate <=> 3-Methyl-2-oxobutanoic acid + H2O (R04441, EC 4.2.1.9). Catalysed by dihydroxy-acid dehydratase: CWC46_03740.
(5) 3-Methyl-2-oxobutanoic acid <=> L-Valine. L-Valine + 2-Oxoglutarate <=> 3-Methyl-2-oxobutanoic acid + L-Glutamate (R01214, EC 2.6.1.42). Catalysed by branched-chain amino acid aminotransferase: CWC46_03735, CWC46_06465.
(6) New starting compound: 2-Oxobutanoate <=> (S)-2-Aceto-2-hydroxybutanoate. Pyruvate + 2-Oxobutanoate <=> (S)-2-Aceto-2-hydroxybutanoate + CO2 (R08648, EC 2.2.1.6). Catalysed by acetolactate synthase I/II/III large subunit: CWC46_03725, ilvB, CWC46_06095, CWC46_21820; acetolactate synthase I/III small subunit: CWC46_06020, CWC46_06100; acetolactate synthase II small subunit: CWC46_03730.
(7) (S)-2-Aceto-2-hydroxybutanoate <=> (R)-3-Hydroxy-3-methyl-2-oxopentanoate (R05069, EC 1.1.1.86). Catalysed by ketol-acid reductoisomerase: CWC46_03760.
(8) (R)-3-Hydroxy-3-methyl-2-oxopentanoate => (R)-2,3-Dihydroxy-3-methylpentanoate. (R)-2,3-Dihydroxy-3-methylpentanoate + NADP+ <=> (R)-3-Hydroxy-3-methyl-2-oxopentanoate + NADPH + H+ (R05068, EC 1.1.1.86). Catalysed by ketol-acid reductoisomerase: CWC46_03760.
(9) (R)-2,3-Dihydroxy-3-methylpentanoate <=> (S)-3-Methyl-2-oxopentanoic acid. (R)-2,3-Dihydroxy-3-methylpentanoate <=> (S)-3-Methyl-2-oxopentanoic acid + H2O (R05070, EC 4.2.1.9). Catalysed by dihydroxy-acid dehydratase: CWC46_03740.
(10) (S)-3-Methyl-2-oxopentanoic acid <=> L-Isoleucine. L-Isoleucine + 2-Oxoglutarate <=> (S)-3-Methyl-2-oxopentanoic acid + L-Glutamate (R02199, EC 2.6.1.42). Catalysed by branched-chain amino acid aminotransferase: CWC46_03735, CWC46_06465.

## Reaction sequence 8
(1) L-Glutamate <=> L-Glutamyl-tRNA(Glu). tRNA(Glu) + L-Glutamate + ATP <=> L-Glutamyl-tRNA(Glu) + Diphosphate + AMP (R05578, EC 6.1.1.17). Catalysed by glutamyl-tRNA synthetase: gltX (CWC46_08795).
(2) L-Glutamyl-tRNA(Glu) <=> (S)-4-Amino-5-oxopentanoate. L-Glutamyl-tRNA(Glu) + NADPH + H+ <=> (S)-4-Amino-5-oxopentanoate + tRNA(Glu) + NADP+ (R04109, EC 1.2.1.70). Catalysed by glutamyl-tRNA reductase: CWC46_13320.
(3) (S)-4-Amino-5-oxopentanoate <=> 5-Aminolevulinate. 5-Aminolevulinate <=> (S)-4-Amino-5-oxopentanoate (R02272, EC 5.4.3.8). Catalysed by glutamate-1-semialdehyde 2,1-aminomutase: hemL (CWC46_08660).
(4) 5-Aminolevulinate <=> Porphobilinogen. 2 5-Aminolevulinate <=> Porphobilinogen + 2 H2O (R00036, EC 4.2.1.24). Catalysed by porphobilinogen synthase: CWC46_00990.
(5) Porphobilinogen <=> Hydroxymethylbilane. 4 Porphobilinogen + H2O <=> Hydroxymethylbilane + 4 Ammonia (R00084, EC 2.5.1.61). Catalysed by hydroxymethylbilane synthase: CWC46_04065.
(6) Hydroxymethylbilane <=> Uroporphyrinogen III. Hydroxymethylbilane <=> Uroporphyrinogen III + H2O (R03165, EC 4.2.1.75). Catalysed by uroporphyrinogen-III synthase: CWC46_04060.
(7) Uroporphyrinogen III <=> Coproporphyrinogen III. Uroporphyrinogen III <=> Coproporphyrinogen III + 4 CO2 (R03197, EC 4.1.1.37). Catalysed by uroporphyrinogen decarboxylase: CWC46_02285.
(8) Coproporphyrinogen III <=> Protoporphyrinogen IX. Coproporphyrinogen III + Oxygen <=> Protoporphyrinogen IX + 2 CO2 + 2 H2O (R03220, EC 1.3.3.3). Catalysed by coproporphyrinogen III oxidase: CWC46_21015. Alternatively: Coproporphyrinogen III + 2 S-Adenosyl-L-methionine <=> Protoporphyrinogen IX + 2 CO2 + 2 L-Methionine + 2 5'-Deoxyadenosine (R06895, EC 1.3.98.3). Catalysed by oxygen-independent coproporphyrinogen III oxidase: hemN (CWC46_02190).
(9) Protoporphyrinogen IX <=> Protoporphyrin. Protoporphyrinogen IX + 3 Quinone <=> Protoporphyrin + 3 Hydroquinone (R09489, EC 1.3.5.3). Catalysed by menaquinone-dependent protoporphyrinogen oxidase: CWC46_00945.
(10) Protoporphyrin <=> Heme. Protoporphyrin + Fe2+ <=> Heme + 2 H+ (R00310, EC 4.98.1.1). Catalysed by protoporphyrin/coproporphyrin ferrochelatase: CWC46_18790.

## Reaction sequence 9
(1) L-Proline <=> L-Prolyl-[pcp]. L-Proline + Peptidyl-carrier protein + ATP <=> L-Prolyl-[pcp] + AMP + Diphosphate (R06746, EC 6.2.1.53). Catalysed by L-proline---[L-prolyl-carrier protein] ligase: CWC46_20660; peptidyl carrier protein: CWC46_20670.
(2) L-Prolyl-[pcp] <=> Pyrrole-2-carbonyl-[pcp]. L-Prolyl-[pcp] + 2 Electron-transferring flavoprotein <=> Pyrrole-2-carbonyl-[pcp] + 2 Reduced electron-transferring flavoprotein (R06747, EC 1.3.8.14). Catalysed by L-prolyl-PCP dehydrogenase: CWC46_20700.
(3) Pyrrole-2-carbonyl-[pcp] <=> Pyrrolyl-2-carboxyl-S-[acyl-carrier protein]. Pyrrole-2-carbonyl-[pcp] + Acyl-carrier protein <=> Pyrrolyl-2-carboxyl-S-[acyl-carrier protein] + Peptidyl-carrier protein (R11665, EC 2.3.1.-). Catalysed by beta-ketoacyl ACP synthase: CWC46_20655.
(4) Pyrrolyl-2-carboxyl-S-[acyl-carrier protein] <=> 4-Hydroxy-2,2'-bipyrrole-5-methanol. Pyrrolyl-2-carboxyl-S-[acyl-carrier protein] + Malonyl-CoA + L-Serine <=> 4-Hydroxy-2,2'-bipyrrole-5-methanol + CoA + Acyl-carrier protein + 2 CO2 + H2O (R11667). Catalysed by 4-hydroxy-2,2'-bipyrrole-5-methanol synthase: CWC46_20665.
(5) 4-Hydroxy-2,2'-bipyrrole-5-methanol <=> 4-Hydroxy-2,2'-bipyrrole-5-carbaldehyde. 4-Hydroxy-2,2'-bipyrrole-5-methanol + NADP+ <=> 4-Hydroxy-2,2'-bipyrrole-5-carbaldehyde + NADPH + H+ (R11668). Catalysed by 4-hydroxy-2,2'-bipyrrole-5-methanol dehydrogenase: CWC46_20640. Alternatively: 4-Hydroxy-2,2'-bipyrrole-5-methanol + NAD+ <=> 4-Hydroxy-2,2'-bipyrrole-5-carbaldehyde + NADH + H+ (R11669). Catalysed by 4-hydroxy-2,2'-bipyrrole-5-methanol dehydrogenase: CWC46_20640.
(6) 4-Hydroxy-2,2'-bipyrrole-5-carbaldehyde <=> 4-Methoxy-2,2'-bipyrrole-5-carbaldehyde. 4-Hydroxy-2,2'-bipyrrole-5-carbaldehyde + S-Adenosyl-L-methionine <=> 4-Methoxy-2,2'-bipyrrole-5-carbaldehyde + S-Adenosyl-L-homocysteine (R11670, EC 2.1.1.-). Catalysed by 4-hydroxy-2,2'-bipyrrole-5-carbaldehyde O-methyltransferase: CWC46_20675.
(7) New starting compound: trans-2-Octenal <=> (S)-3-Acetyloctanal. Pyruvate + trans-2-Octenal <=> (S)-3-Acetyloctanal + CO2 (R11141, EC 2.2.1.12). Catalysed by 3-acetyloctanal synthase: CWC46_20685.
(8) (S)-3-Acetyloctanal <=> 2-Methyl-3-n-amyl-dihydropyrrole. (S)-3-Acetyloctanal + Amino acid <=> 2-Methyl-3-n-amyl-dihydropyrrole + 2-Oxo acid (R11672, EC 2.6.1.-). Catalysed by 3-acetyloctanal aminotransferase: CWC46_20680.
(9) 2-Methyl-3-n-amyl-dihydropyrrole <=> 2-Methyl-3-n-amyl-pyrrole. 2-Methyl-3-n-amyl-dihydropyrrole + FAD <=> 2-Methyl-3-n-amyl-pyrrole + FADH2 (R11661). Catalysed by 2-methyl-3-n-amyl-dihydropyrrolel dehydrogenase: CWC46_20695.
(10) 4-Methoxy-2,2'-bipyrrole-5-carbaldehyde + 2-Methyl-3-n-amyl-pyrrole <=> Prodigiosin. 4-Methoxy-2,2'-bipyrrole-5-carbaldehyde + 2-Methyl-3-n-amyl-pyrrole + ATP <=> Prodigiosin + ADP + Orthophosphate (R11662). Catalysed by prodigiosin/undecylprodigiosin synthetase: CWC46_20690.

## Reaction sequence 10
(1) 5-Phospho-alpha-D-ribose 1-diphosphate <=> 1-(5-Phospho-D-ribosyl)-ATP. 1-(5-Phospho-D-ribosyl)-ATP + Diphosphate <=> ATP + 5-Phospho-alpha-D-ribose 1-diphosphate (R01071, EC 2.4.2.17). Catalysed by ATP phosphoribosyltransferase: CWC46_15680.
(2) 1-(5-Phospho-D-ribosyl)-ATP <=> Phosphoribosyl-AMP. 1-(5-Phospho-D-ribosyl)-ATP + H2O <=> Phosphoribosyl-AMP + Diphosphate (R04035, EC 3.6.1.31). Catalysed by phosphoribosyl-AMP cyclohydrolase / phosphoribosyl-ATP pyrophosphohydrolase: CWC46_15715.
(3) Phosphoribosyl-AMP <=> 5-(5-Phospho-D-ribosylaminoformimino)-1-(5-phosphoribosyl)-imidazole-4-carboxamide. Phosphoribosyl-AMP + H2O <=> 5-(5-Phospho-D-ribosylaminoformimino)-1-(5-phosphoribosyl)-imidazole-4-carboxamide (R04037, EC 3.5.4.19). Catalysed by phosphoribosyl-AMP cyclohydrolase / phosphoribosyl-ATP pyrophosphohydrolase: CWC46_15715.
(4) 5-(5-Phospho-D-ribosylaminoformimino)-1-(5-phosphoribosyl)-imidazole-4-carboxamide <=> N-(5'-Phospho-D-1'-ribulosylformimino)-5-amino-1-(5''-phospho-D-ribosyl)-4-imidazolecarboxamide (R04640, EC 5.3.1.16). Catalysed by phosphoribosylformimino-5-aminoimidazole carboxamide ribotide isomerase: hisA (CWC46_15705).
(5) N-(5'-Phospho-D-1'-ribulosylformimino)-5-amino-1-(5''-phospho-D-ribosyl)-4-imidazolecarboxamide <=> D-erythro-1-(Imidazol-4-yl)glycerol 3-phosphate. N-(5'-Phospho-D-1'-ribulosylformimino)-5-amino-1-(5''-phospho-D-ribosyl)-4-imidazolecarboxamide + L-Glutamine <=> D-erythro-1-(Imidazol-4-yl)glycerol 3-phosphate + 1-(5'-Phosphoribosyl)-5-amino-4-imidazolecarboxamide + L-Glutamate (R04558, EC 4.3.2.10). Catalysed by imidazole glycerol-phosphate synthase subunit HisF: hisF (CWC46_15710); imidazole glycerol-phosphate synthase subunit HisH: hisH (CWC46_15700).
(6) D-erythro-1-(Imidazol-4-yl)glycerol 3-phosphate <=> 3-(Imidazol-4-yl)-2-oxopropyl phosphate. D-erythro-1-(Imidazol-4-yl)glycerol 3-phosphate <=> 3-(Imidazol-4-yl)-2-oxopropyl phosphate + H2O (R03457, EC 4.2.1.19). Catalysed by imidazoleglycerol-phosphate dehydratase / histidinol-phosphatase: CWC46_15695.
(7) 3-(Imidazol-4-yl)-2-oxopropyl phosphate <=> L-Histidinol phosphate. L-Histidinol phosphate + 2-Oxoglutarate <=> 3-(Imidazol-4-yl)-2-oxopropyl phosphate + L-Glutamate (R03243, EC 2.6.1.9). Catalysed by histidinol-phosphate aminotransferase: hisC (CWC46_08175), CWC46_15690.
(8) L-Histidinol phosphate <=> L-Histidinol. L-Histidinol phosphate + H2O <=> L-Histidinol + Orthophosphate (R03013, EC 3.1.3.15). Catalysed by imidazoleglycerol-phosphate dehydratase / histidinol-phosphatase: CWC46_15695.
(9) L-Histidinol <=> L-Histidinal. L-Histidinol + NAD+ <=> L-Histidinal + NADH + H+ (R03012, EC 1.1.1.23). Catalysed by histidinol dehydrogenase: hisD (CWC46_08150), hisD (CWC46_15685).
(10) L-Histidinal <=> L-Histidine. L-Histidinal + H2O + NAD+ <=> L-Histidine + NADH + H+ (R01163, EC 1.1.1.23). Catalysed by histidinol dehydrogenase: hisD.

## Reaction sequence 11
(1) UDP-N-acetyl-alpha-D-glucosamine <=> UDP-3-O-(3-hydroxytetradecanoyl)-N-acetylglucosamine. (3R)-3-Hydroxytetradecanoyl-[acyl-carrier protein] + UDP-N-acetyl-alpha-D-glucosamine <=> Acyl-carrier protein + UDP-3-O-(3-hydroxytetradecanoyl)-N-acetylglucosamine (R04567, EC 2.3.1.129). Catalysed by UDP-N-acetylglucosamine acyltransferase: CWC46_19435.
(2) UDP-3-O-(3-hydroxytetradecanoyl)-N-acetylglucosamine <=> UDP-3-O-(3-hydroxytetradecanoyl)-D-glucosamine. UDP-3-O-(3-hydroxytetradecanoyl)-N-acetylglucosamine + H2O <=> UDP-3-O-(3-hydroxytetradecanoyl)-D-glucosamine + Acetate (R04587, EC 3.5.1.108). Catalysed by UDP-3-O-[3-hydroxymyristoyl] N-acetylglucosamine deacetylase: lpxC (CWC46_06190).
(3) UDP-3-O-(3-hydroxytetradecanoyl)-D-glucosamine <=> UDP-2,3-bis(3-hydroxytetradecanoyl)glucosamine. UDP-3-O-(3-hydroxytetradecanoyl)-D-glucosamine + (3R)-3-Hydroxytetradecanoyl-[acyl-carrier protein] <=> UDP-2,3-bis(3-hydroxytetradecanoyl)glucosamine + Acyl-carrier protein (R04550, EC 2.3.1.191). Catalysed by UDP-3-O-[3-hydroxymyristoyl] glucosamine N-acyltransferase: lpxD (CWC46_19445).
(4) UDP-2,3-bis(3-hydroxytetradecanoyl)glucosamine <=> Lipid X. UDP-2,3-bis(3-hydroxytetradecanoyl)glucosamine + H2O <=> UMP + Lipid X (R04549, EC 3.6.1.54). Catalysed by UDP-2,3-diacylglucosamine hydrolase: lpxH (CWC46_09630).
(5) UDP-2,3-bis(3-hydroxytetradecanoyl)glucosamine + Lipid X <=> Lipid A disaccharide. UDP-2,3-bis(3-hydroxytetradecanoyl)glucosamine + Lipid X <=> UDP + Lipid A disaccharide (R04606, EC 2.4.1.182). Catalysed by lipid-A-disaccharide synthase: CWC46_19430.
(6) Lipid A disaccharide <=> 2,3,2'3'-Tetrakis(3-hydroxytetradecanoyl)-D-glucosaminyl-1,6-beta-D-glucosamine 1,4'-bisphosphate. ATP + Lipid A disaccharide <=> ADP + 2,3,2'3'-Tetrakis(3-hydroxytetradecanoyl)-D-glucosaminyl-1,6-beta-D-glucosamine 1,4'-bisphosphate (R04657, EC 2.7.1.130). Catalysed by tetraacyldisaccharide 4'-kinase: CWC46_15565.
(7) 2,3,2'3'-Tetrakis(3-hydroxytetradecanoyl)-D-glucosaminyl-1,6-beta-D-glucosamine 1,4'-bisphosphate <=> 3-Deoxy-D-manno-octulosonyl-lipid IV(A). 2,3,2'3'-Tetrakis(3-hydroxytetradecanoyl)-D-glucosaminyl-1,6-beta-D-glucosamine 1,4'-bisphosphate + CMP-3-deoxy-D-manno-octulosonate <=> 3-Deoxy-D-manno-octulosonyl-lipid IV(A) + CMP (R04658, EC 2.4.99.12). Catalysed by 3-deoxy-D-manno-octulosonic-acid transferase: CWC46_01810.
(8) 3-Deoxy-D-manno-octulosonyl-lipid IV(A) <=> KDO2-lipid IVA. 3-Deoxy-D-manno-octulosonyl-lipid IV(A) + CMP-3-deoxy-D-manno-octulosonate <=> KDO2-lipid IVA + CMP (R05074, EC 2.4.99.13). Catalysed by 3-deoxy-D-manno-octulosonic-acid transferase: CWC46_01810.
(9) KDO2-lipid IVA <=> Lauroyl-KDO2-lipid IV(A). Dodecanoyl-[acyl-carrier protein] + KDO2-lipid IVA <=> Lauroyl-KDO2-lipid IV(A) + Acyl-carrier protein (R05146, EC 2.3.1.241). Catalysed by Kdo2-lipid IVA lauroyltransferase/acyltransferase: CWC46_11715.
(10) Lauroyl-KDO2-lipid IV(A) <=> KDO2-lipid A. Tetradecanoyl-[acp] + Lauroyl-KDO2-lipid IV(A) <=> KDO2-lipid A + Acyl-carrier protein (R05075, EC 2.3.1.243). Catalysed by lauroyl-Kdo2-lipid IVA myristoyltransferase: msbB (CWC46_15215).

## Reaction sequence 12
(1) alpha-D-Glucose <=> alpha-D-Glucose 6-phosphate. ATP + alpha-D-Glucose <=> ADP + alpha-D-Glucose 6-phosphate (R01786, EC 2.7.1.2). Catalysed by glucokinase: CWC46_01620.
(2) alpha-D-Glucose 6-phosphate <=> D-Fructose 6-phosphate. Reaction R13199 (CWC46_05615), as in step 9 of reaction sequence 5.
(3) D-Fructose 6-phosphate <=> D-Fructose 1,6-bisphosphate. ATP + D-Fructose 6-phosphate <=> ADP + D-Fructose 1,6-bisphosphate (R00756, EC 2.7.1.11). Catalysed by 6-phosphofructokinase 1: pfkA (CWC46_03485); 6-phosphofructokinase 2: CWC46_17680.
(4) D-Fructose 1,6-bisphosphate <=> Glycerone phosphate + D-Glyceraldehyde 3-phosphate (R01068, EC 4.1.2.13). Catalysed by fructose-bisphosphate aldolase, class II: CWC46_00260, CWC46_00265, CWC46_05685.
(5) Glycerone phosphate <=> D-Glyceraldehyde 3-phosphate. D-Glyceraldehyde 3-phosphate <=> Glycerone phosphate (R01015, EC 5.3.1.1). Catalysed by triosephosphate isomerase (TIM): CWC46_03500.
(6) D-Glyceraldehyde 3-phosphate <=> 3-Phospho-D-glyceroyl phosphate. D-Glyceraldehyde 3-phosphate + Orthophosphate + NAD+ <=> 3-Phospho-D-glyceroyl phosphate + NADH + H+ (R01061, EC 1.2.1.12). Catalysed by glyceraldehyde 3-phosphate dehydrogenase (phosphorylating): gap (CWC46_13500), CWC46_14045.
(7) 3-Phospho-D-glyceroyl phosphate <=> 3-Phospho-D-glycerate. ATP + 3-Phospho-D-glycerate <=> ADP + 3-Phospho-D-glyceroyl phosphate (R01512, EC 2.7.2.3). Catalysed by phosphoglycerate kinase: CWC46_05680.
(8) 3-Phospho-D-glycerate <=> 2-Phospho-D-glycerate. 2-Phospho-D-glycerate <=> 3-Phospho-D-glycerate (R01518, EC 5.4.2.11). Catalysed by 2,3-bisphosphoglycerate-dependent phosphoglycerate mutase: CWC46_17960; 2,3-bisphosphoglycerate-dependent phosphoglycerate mutase: CWC46_05770.
(9) 2-Phospho-D-glycerate <=> Phosphoenolpyruvate. 2-Phospho-D-glycerate <=> Phosphoenolpyruvate + H2O (R00658, EC 4.2.1.11). Catalysed by enolase 1/2/3: CWC46_07265, CWC46_10995.
(10) Phosphoenolpyruvate <=> Pyruvate. ATP + Pyruvate <=> ADP + Phosphoenolpyruvate (R00200, EC 2.7.1.40). Catalysed by pyruvate kinase: CWC46_12125, pyk (CWC46_15210).

## Reaction sequence 13
(1) L-Aspartate <=> 4-Phospho-L-aspartate. ATP + L-Aspartate <=> ADP + 4-Phospho-L-aspartate (R00480, EC 2.7.2.4). Catalysed by aspartate kinase: CWC46_05620; bifunctional aspartokinase / homoserine dehydrogenase 1: CWC46_05795; bifunctional aspartokinase / homoserine dehydrogenase 2: metL (CWC46_03590).
(2) 4-Phospho-L-aspartate <=> L-Aspartate 4-semialdehyde. L-Aspartate 4-semialdehyde + Orthophosphate + NADP+ <=> 4-Phospho-L-aspartate + NADPH + H+ (R02291, EC 1.2.1.11). Catalysed by aspartate-semialdehyde dehydrogenase: asd (CWC46_04205).
(3) L-Aspartate 4-semialdehyde <=> (2S,4S)-4-Hydroxy-2,3,4,5-tetrahydrodipicolinate. L-Aspartate 4-semialdehyde + Pyruvate <=> (2S,4S)-4-Hydroxy-2,3,4,5-tetrahydrodipicolinate + H2O (R10147, EC 4.3.3.7). Catalysed by 4-hydroxy-tetrahydrodipicolinate synthase: CWC46_03025, CWC46_06325, CWC46_17610, CWC46_18535.
(4) (2S,4S)-4-Hydroxy-2,3,4,5-tetrahydrodipicolinate <=> 2,3,4,5-Tetrahydrodipicolinate. 2,3,4,5-Tetrahydrodipicolinate + NAD+ + H2O <=> (2S,4S)-4-Hydroxy-2,3,4,5-tetrahydrodipicolinate + NADH + H+ (R04198, EC 1.17.1.8). Catalysed by 4-hydroxy-tetrahydrodipicolinate reductase: CWC46_05900. Alternatively: 2,3,4,5-Tetrahydrodipicolinate + NADP+ + H2O <=> (2S,4S)-4-Hydroxy-2,3,4,5-tetrahydrodipicolinate + NADPH + H+ (R04199, EC 1.17.1.8). Catalysed by 4-hydroxy-tetrahydrodipicolinate reductase: CWC46_05900.
(5) 2,3,4,5-Tetrahydrodipicolinate <=> N-Succinyl-2-L-amino-6-oxoheptanedioate. Succinyl-CoA + 2,3,4,5-Tetrahydrodipicolinate + H2O <=> CoA + N-Succinyl-2-L-amino-6-oxoheptanedioate (R04365, EC 2.3.1.117). Catalysed by 2,3,4,5-tetrahydropyridine-2,6-dicarboxylate N-succinyltransferase: dapD (CWC46_19510).
(6) N-Succinyl-2-L-amino-6-oxoheptanedioate <=> N-Succinyl-LL-2,6-diaminoheptanedioate. N-Succinyl-LL-2,6-diaminoheptanedioate + 2-Oxoglutarate <=> N-Succinyl-2-L-amino-6-oxoheptanedioate + L-Glutamate (R04475, EC 2.6.1.17). Catalysed by acetylornithine/N-succinyldiaminopimelate aminotransferase: CWC46_04465; N-succinyldiaminopimelate aminotransferase: CWC46_15155.
(7) N-Succinyl-LL-2,6-diaminoheptanedioate <=> LL-2,6-Diaminoheptanedioate. N-Succinyl-LL-2,6-diaminoheptanedioate + H2O <=> Succinate + LL-2,6-Diaminoheptanedioate (R02734, EC 3.5.1.18). Catalysed by succinyl-diaminopimelate desuccinylase: CWC46_08125, dapE (CWC46_18460).
(8) LL-2,6-Diaminoheptanedioate <=> meso-2,6-Diaminoheptanedioate (R02735, EC 5.1.1.7). Catalysed by diaminopimelate epimerase: CWC46_04085.
(9) meso-2,6-Diaminoheptanedioate <=> L-Lysine. meso-2,6-Diaminoheptanedioate <=> L-Lysine + CO2 (R00451, EC 4.1.1.20). Catalysed by diaminopimelate decarboxylase: CWC46_06710, CWC46_06835, CWC46_16230, lysA (CWC46_17320).

## Reaction sequence 14 (genes listed for only part of it)
(1) L-Aspartate <=> 4-Phospho-L-aspartate. Reaction R00480 (CWC46_05620, CWC46_05795, metL), as in step 1 of reaction sequence 13.
(2) 4-Phospho-L-aspartate <=> L-Aspartate 4-semialdehyde. Reaction R02291 (asd), as in step 2 of reaction sequence 13.
(3) L-Aspartate 4-semialdehyde <=> L-Homoserine. L-Homoserine + NAD+ <=> L-Aspartate 4-semialdehyde + NADH + H+ (R01773, EC 1.1.1.3). Catalysed by bifunctional aspartokinase / homoserine dehydrogenase 1: CWC46_05795; bifunctional aspartokinase / homoserine dehydrogenase 2: metL. Alternatively: L-Homoserine + NADP+ <=> L-Aspartate 4-semialdehyde + NADPH + H+ (R01775, EC 1.1.1.3). Catalysed by bifunctional aspartokinase / homoserine dehydrogenase 1: CWC46_05795; bifunctional aspartokinase / homoserine dehydrogenase 2: metL.
(4) L-Homoserine <=> O-Succinyl-L-homoserine. Succinyl-CoA + L-Homoserine <=> CoA + O-Succinyl-L-homoserine (R01777, EC 2.3.1.46). Catalysed by homoserine O-succinyltransferase/O-acetyltransferase: CWC46_04935.
(5) O-Succinyl-L-homoserine <=> L-Cystathionine. O-Succinyl-L-homoserine + L-Cysteine <=> L-Cystathionine + Succinate (R03260, EC 2.5.1.48). Catalysed by cystathionine gamma-synthase: CWC46_03585.
(6) From the product of step 3: L-Homoserine <=> O-Phospho-L-homoserine. ATP + L-Homoserine <=> ADP + O-Phospho-L-homoserine (R01771, EC 2.7.1.39). Catalysed by homoserine kinase: CWC46_05800.
(7) O-Phospho-L-homoserine <=> L-Cystathionine. Reaction R13363. No gene is listed for this step.
(8) L-Cystathionine <=> L-Homocysteine. L-Cystathionine + H2O <=> L-Homocysteine + Ammonia + Pyruvate (R01286, EC 4.4.1.13). Catalysed by cysteine-S-conjugate beta-lyase: CWC46_04990.
(9) L-Homocysteine <=> L-Methionine. 5-Methyltetrahydrofolate + L-Homocysteine <=> Tetrahydrofolate + L-Methionine (R00946, EC 2.1.1.13). Catalysed by 5-methyltetrahydrofolate--homocysteine methyltransferase: CWC46_04960. Alternatively: 5-Methyltetrahydropteroyltri-L-glutamate + L-Homocysteine <=> Tetrahydropteroyltri-L-glutamate + L-Methionine (R04405, EC 2.1.1.14). Catalysed by 5-methyltetrahydropteroyltriglutamate--homocysteine methyltransferase: CWC46_01905, CWC46_19230.

## Reaction sequence 15
(1) Malonyl-[acyl-carrier protein] <=> Malonyl-[acp] methyl ester. S-Adenosyl-L-methionine + Malonyl-[acyl-carrier protein] <=> S-Adenosyl-L-homocysteine + Malonyl-[acp] methyl ester (R09543, EC 2.1.1.197). Catalysed by malonyl-CoA O-methyltransferase: bioC (CWC46_11255).
(2) Malonyl-[acp] methyl ester <=> 3-Ketoglutaryl-[acp] methyl ester. Malonyl-[acp] methyl ester + Malonyl-[acyl-carrier protein] <=> 3-Ketoglutaryl-[acp] methyl ester + CO2 + Acyl-carrier protein (R10115, EC 2.3.1.179, 2.3.1.41). Catalysed by 3-oxoacyl-[acyl-carrier-protein] synthase I: CWC46_02660, CWC46_10255; 3-oxoacyl-[acyl-carrier-protein] synthase II: CWC46_02675, CWC46_11790.
(3) 3-Ketoglutaryl-[acp] methyl ester <=> 3-Hydroxyglutaryl-[acp] methyl ester. 3-Ketoglutaryl-[acp] methyl ester + NADPH + H+ <=> 3-Hydroxyglutaryl-[acp] methyl ester + NADP+ (R10116, EC 1.1.1.100). Catalysed by 3-oxoacyl-[acyl-carrier protein] reductase: CWC46_01930, CWC46_01935, CWC46_02670, CWC46_11780, CWC46_17545.
(4) 3-Hydroxyglutaryl-[acp] methyl ester <=> Enoylglutaryl-[acp] methyl ester. 3-Hydroxyglutaryl-[acp] methyl ester <=> Enoylglutaryl-[acp] methyl ester + H2O (R10117, EC 4.2.1.59). Catalysed by 3-hydroxyacyl-[acyl-carrier-protein] dehydratase: fabZ.
(5) Enoylglutaryl-[acp] methyl ester <=> Glutaryl-[acp] methyl ester. Enoylglutaryl-[acp] methyl ester + NADPH + H+ <=> Glutaryl-[acp] methyl ester + NADP+ (R10118, EC 1.3.1.10). Catalysed by enoyl-[acyl-carrier protein] reductase I: CWC46_12370.
(6) Glutaryl-[acp] methyl ester <=> 3-Ketopimeloyl-[acp] methyl ester. Glutaryl-[acp] methyl ester + Malonyl-[acyl-carrier protein] <=> 3-Ketopimeloyl-[acp] methyl ester + CO2 + Acyl-carrier protein (R10119, EC 2.3.1.179, 2.3.1.41). Catalysed by 3-oxoacyl-[acyl-carrier-protein] synthase I: CWC46_02660, CWC46_10255; 3-oxoacyl-[acyl-carrier-protein] synthase II: CWC46_02675, CWC46_11790.
(7) 3-Ketopimeloyl-[acp] methyl ester <=> 3-Hydroxypimeloyl-[acp] methyl ester. 3-Ketopimeloyl-[acp] methyl ester + NADPH + H+ <=> 3-Hydroxypimeloyl-[acp] methyl ester + NADP+ (R10120, EC 1.1.1.100). Catalysed by 3-oxoacyl-[acyl-carrier protein] reductase: CWC46_01930, CWC46_01935, CWC46_02670, CWC46_11780, CWC46_17545.
(8) 3-Hydroxypimeloyl-[acp] methyl ester <=> Enoylpimeloyl-[acp] methyl ester. 3-Hydroxypimeloyl-[acp] methyl ester <=> Enoylpimeloyl-[acp] methyl ester + H2O (R10121, EC 4.2.1.59). Catalysed by 3-hydroxyacyl-[acyl-carrier-protein] dehydratase: fabZ.
(9) Enoylpimeloyl-[acp] methyl ester <=> Pimeloyl-[acyl-carrier protein] methyl ester. Enoylpimeloyl-[acp] methyl ester + NADPH + H+ <=> Pimeloyl-[acyl-carrier protein] methyl ester + NADP+ (R10122, EC 1.3.1.10). Catalysed by enoyl-[acyl-carrier protein] reductase I: CWC46_12370.
(10) Pimeloyl-[acyl-carrier protein] methyl ester <=> Pimeloyl-[acyl-carrier protein]. Pimeloyl-[acyl-carrier protein] methyl ester + H2O <=> Pimeloyl-[acyl-carrier protein] + Methanol (R09725, EC 3.1.1.85). Catalysed by pimeloyl-[acyl-carrier protein] methyl ester esterase: bioH (CWC46_00675).

Name of this pathway: Metabolic pathways - Prodigiosinella confusarubida ATCC 39006
KEGG pathway serq01100
